Path2Models BMID000000141914: Penicillin and cephalosporin biosynthesis
Organism: Brucella melitensis biotype 2 (strain ATCC 23457)
2 reactions and 2 genes.
The model assigns no subsystems; reactions are grouped by the KEGG pathway of their KEGG reaction, so a group may be only a fragment of its pathway. Arrows are two-way because the pipeline did not curate directions.

reaction | equation | compartment | EC | gene rule | PMID
R04147 | isopenicillin N(1-) <=> penicillin N(1-) | intracellular | 5.1.1.17 | MetaCyc_GJOX_1736_MONOMER | -
Penicillin amidohydrolase | H2O + penicillin <=> 6-aminopenicillanic acid zwitterion + fatty acid anion | intracellular | 3.5.1.11 | MetaCyc_GJOX_1477_MONOMER | -

Genes: MetaCyc_GJOX_1736_MONOMER, MetaCyc_GJOX_1477_MONOMER